KBase model GCF_000284335.1: D-Glutamine and D-glutamate metabolism
Organism: Caldisericum exile AZM16c01
3 reactions and 3 genes.
The model file names no subsystems; reactions are grouped by the subsystem or pathway that their identifiers have in BiGG, VMH, KEGG or MetaCyc, so a group may be only a fragment of its pathway.

reaction | equation | compartment | EC | gene rule | PMID
UDP-N-acetylmuramate:L-alanine ligase (ADP-forming) | ATP + L-Alanine + UDP-MurNAc -> ADP + Phosphate + H+ + UDP-N-acetylmuramoyl-L-alanine | cytosol | 6.3.2.8 | CSE_RS05785 | -
UDP-N-acetylmuramoyl-L-alanine:D-glutamate ligase(ADP-forming) | ATP + D-Glutamate + UDP-N-acetylmuramoyl-L-alanine -> ADP + Phosphate + H+ + UDP-N-acetylmuramoyl-L-alanyl-D-glutamate | cytosol | 6.3.2.9 | CSE_RS05800 | -
glutamate racemase | L-Glutamate <-> D-Glutamate | cytosol | 5.1.1.3 | CSE_RS05975 | -